44275.5 (emmamglass/PATHGENN): Ascorbate and aldarate metabolism
Organism: Leptospira interrogans serovar Copenhageni
6 reactions and 6 genes.
The model file names no subsystems; reactions are grouped by the subsystem or pathway that their identifiers have in BiGG, VMH, KEGG or MetaCyc, so a group may be only a fragment of its pathway.
The model names genes by KEGG entries, such as saci:Sinac_5692. These are probably homologs, not this organism's own genes.

- L-Ascorbate 6-phosphate + H2O <=> 3-keto-L-gulonate-6-phosphate in the cytosol. L-ascorbate 6-phosphate lactonase (EC 3.1.1.-), encoded by saci:Sinac_5692.
- L-Gulonolactone + H2O <=> Gulonate + H+ in the cytosol. L-Gulono-1,4-lactone lactonohydrolase (EC 3.1.1.17, 3.1.1.25), encoded by psl:Psta_4204.
- Glucurone + 2 H2O + NAD <=> D-Glucarate + NADH + 3 H+ in the cytosol. D-Glucuronolactone:NAD+ oxidoreductase (EC 1.2.1.3), encoded by sld:T261_0279 or lic:LIC_12761.
- 5-Dehydro-4-deoxy-D-glucarate <=> Tartronate semialdehyde + Pyruvate in the cytosol. 5-Dehydro-4-deoxy-D-glucarate tartronate-semialdehyde-lyase (EC 4.1.2.20), encoded by lil:LA_1624.
- Pyruvate + Tartronate semialdehyde <=> 2-Dehydro-3-deoxy-D-glucarate in the cytosol. rxn02346 (EC 4.1.2.20), encoded by lil:LA_1624.
- L-Galactose + NAD <=> L-Galactono-1,4-lactone + NADH + H+ in the cytosol. L-Galactose:Nad+ 1-Oxidoreductase (EC 1.1.1.122, 1.1.1.316), encoded by con:TQ29_11650.

Genes: saci:Sinac_5692, psl:Psta_4204, sld:T261_0279, lic:LIC_12761, lil:LA_1624, con:TQ29_11650